Generated from BioCyc Pathway/Genome Database (SystemsBioinformatics/pub-data), a genome-scale metabolic model of Lactiplantibacillus plantarum WCFS1: subsystems with one or two reactions (part 2 of 2)
The model file names no subsystems; reactions are grouped by the subsystem or pathway that their identifiers have in BiGG, VMH, KEGG or MetaCyc, so a group may be only a fragment of its pathway.

1. dCDP nucleotidohydrolase, EC 3.6.1.6
   dCDP + H2O => dCMP + phosphate + H+  (CCO-CYTOSOL)
2. dCMP aminohydrolase, EC 3.5.4.12
   H+ + dCMP + H2O => ammonium + dUMP  (CCO-CYTOSOL)
   Genes: lp_0696
Subsystem: pyrimidine deoxyribonucleotides biosynthesis from CTP

1. ribose pyranase
   beta-D-ribofuranose <=> aldehydo-D-ribose  (CCO-CYTOSOL)
2. ATP:D-ribose 5-phosphotransferase, EC 2.7.1.15
   alpha-D-ribofuranose + ATP => alpha-D-ribose 5-phosphate + ADP + H+  (CCO-CYTOSOL)
   Genes: (lp_3660) or (lp_0500) or (lp_2251)
Subsystem: ribose phosphorylation

1. RXN-10851
   2 S-sulfanylglutathione + a reduced electron acceptor <=> bisorganyltrisulfane + hydrogen sulfide + an oxidized electron acceptor  (CCO-CYTOSOL)
Subsystem: superpathway of sulfide oxidation (Acidithiobacillus ferrooxidans)

1. 1-Deoxy-D-xylulose-5-phosphate pyruvate-lyase (carboxylating), EC 2.2.1.7
   H+ + pyruvate + D-glyceraldehyde 3-phosphate <=> 1-deoxy-D-xylulose 5-phosphate + CO2  (CCO-CYTOSOL)
   Genes: lp_2610
Subsystem: methylerythritol phosphate pathway I

1. ATP:D-Gluconate 6-phosphotransferase, EC 2.7.1.12
   ATP + D-gluconate => H+ + D-gluconate 6-phosphate + ADP  (CCO-CYTOSOL)
   Genes: lp_1250
Subsystem: D-gluconate degradation

1. glutaredoxin reductase (glutathione)
   2 glutathione + an oxidized glutaredoxin => glutathione disulfide + a reduced glutaredoxin  (CCO-CYTOSOL)
Subsystem: glutathione-glutaredoxin redox reactions

1. RXN66-1, EC 1.11.1.6
   ethanol + hydrogen peroxide <=> 2 H2O + acetaldehyde  (CCO-CYTOSOL)
   Genes: lp_3578
Subsystem: ethanol degradation IV

1. S-(hydroxymethyl)glutathione synthase, EC 4.4.1.22
   S-(hydroxymethyl)glutathione <=> formaldehyde + glutathione  (CCO-CYTOSOL)
Subsystem: formaldehyde oxidation II (glutathione-dependent)

1. hydrogen-peroxide:hydrogen-peroxide oxidoreductase, EC 1.11.1.6, 1.11.1.21
   2 hydrogen peroxide <=> 2 H2O + oxygen  (CCO-CYTOSOL)
   Genes: lp_3578
Subsystem: superoxide radicals degradation

1. RXN-6081
   (S)-2-acetolactate + an oxidized electron acceptor + H+ => diacetyl + CO2 + a reduced electron acceptor  (CCO-CYTOSOL)
Subsystem: superpathway of (R,R)-butanediol biosynthesis

1. Acetyl-CoA:formate C-acetyltransferase, EC 2.3.1.54
   pyruvate + coenzyme A => formate + acetyl-CoA  (CCO-CYTOSOL)
   Genes: (lp_3313) or (lp_2598)
Subsystem: pyruvate fermentation to acetate IV

1. UDP-D-galactopyranose furanomutase, EC 5.4.99.9
   UDP-alpha-D-galactose => UDP-alpha-D-galactofuranose  (CCO-CYTOSOL)
   Genes: (lp_1176) or (lp_1219)
Subsystem: UDP-alpha-D-galactofuranose biosynthesis

1. Sedoheptulose-7-phosphate:D-glyceraldehyde-3-phosphate, EC 2.2.1.2
   D-sedoheptulose 7-phosphate + D-glyceraldehyde 3-phosphate <=> beta-D-fructofuranose 6-phosphate + D-erythrose 4-phosphate  (CCO-CYTOSOL)
   Genes: (lp_3539) or (lp_3617) or (lp_2600)
Subsystem: pentose phosphate pathway (non-oxidative branch)

1. Xanthosine ribohydrolase, EC 3.2.2.1
   xanthosine + H2O => D-ribofuranose + xanthine  (CCO-CYTOSOL)
   Genes: (lp_0363) or (lp_2591)
Subsystem: superpathway of purines degradation in plants

1. N-Acetyl-D-glucosamine 6-phosphate 2-epimerase, EC 5.1.3.9
   N-acetyl-D-mannosamine 6-phosphate <=> N-acetyl-D-glucosamine 6-phosphate  (CCO-CYTOSOL)
   Genes: lp_3571
2. D-Mannitol:NAD+ 2-oxidoreductase, EC 4.1.3.3
   N-acetylneuraminate <=> N-Acetyl-D-mannosamine + pyruvate  (CCO-CYTOSOL)
   Genes: lp_3568
Subsystem: superpathway of N-acetylglucosamine, N-acetylmannosamine and N-acetylneuraminate degradation

1. Guanosine ribohydrolase, EC 3.2.2.1
   guanosine + H2O => D-ribofuranose + guanine  (CCO-CYTOSOL)
   Genes: (lp_0363) or (lp_2591)
Subsystem: guanine and guanosine salvage II

1. D-Mannitol:NAD+ 2-oxidoreductase, EC 5.1.3.8
   N-Acetyl-D-mannosamine <=> N-Acetyl-D-glucosamine  (CCO-CYTOSOL)
   Genes: lp_3566
Subsystem: N-acetylneuraminate and N-acetylmannosamine degradation II

1. ATP:D-ribulose 5-phosphotransferase, EC 2.7.1.16
   ATP + ribulose <=> ADP + L(or D)-ribulose 5-phosphate + H+  (CCO-CYTOSOL)
   Genes: lp_3556
Subsystem: Pentose and glucuronate interconversions

1. L-Glutamate:NAD+ oxidoreductase (deaminating), EC 1.4.1.2
   L-glutamate + H2O + NAD+ => 2-oxoglutarate + ammonium + NADH + H+  (CCO-CYTOSOL)
   Genes: lp_1169
Subsystem: L-glutamate degradation I

1. sn-Glycero-3-phosphoethanolamine glycerophosphohydrolase, EC 3.1.4.2, 3.1.4.46
   sn-glycero-3-phosphoethanolamine + H2O => sn-glycerol 3-phosphate + ethanolamine + H+  (CCO-CYTOSOL)
   Genes: (lp_1328) or (lp_1578) or (lp_2344) or (lp_2582)
Subsystem: phospholipid remodeling (phosphatidylethanolamine, yeast)

1. L-Glutamate:NADP+ oxidoreductase (deaminating), EC 1.4.1.4
   H+ + ammonium + 2-oxoglutarate + NADPH => L-glutamate + H2O + NADP+  (CCO-CYTOSOL)
   Genes: lp_1169
Subsystem: L-glutamate biosynthesis III

1. L-Aspartate-4-semialdehyde:NADP+ oxidoreductase (phosphorylating), EC 1.2.1.11
   L-aspartate-semialdehyde + phosphate + NADP+ <=> L-aspartyl-4-phosphate + NADPH + H+  (CCO-CYTOSOL)
   Genes: (lp_1346) or (lp_2570)
2. ATP:L-aspartate 4-phosphotransferase, EC 2.7.2.4
   L-aspartate + ATP => L-aspartyl-4-phosphate + ADP  (CCO-CYTOSOL)
   Genes: (lp_0979) or (lp_2308)
Subsystem: HOMOSERSYN-PWY, METSYN-PWY, PWY-5347, THRESYN-PWY, PWY-2941

1. APDH, EC 1.1.1.301
   D-arabitol 1-phosphate + NAD+ <=> D-xylulose 5-phosphate + NADH + H+  (CCO-CYTOSOL)
   Genes: lp_3545
Subsystem: D-arabinitol degradation II

1. GMP:pyrophosphate phosphoribosyltransferase, EC 2.4.2.8
   guanine + 5-phospho-alpha-D-ribose 1-diphosphate => GMP + diphosphate  (CCO-CYTOSOL)
   Genes: (lp_0546) or (lp_1139)
Subsystem: PWY-6599, PWY-6620

1. Glycocholate amidohydrolase, EC 3.5.1.24
   glycocholate + H2O <=> cholate + glycine  (CCO-CYTOSOL)
   Genes: lp_3536
Subsystem: glycocholate metabolism (bacteria)

1. Adenine aminohydrolase, EC 3.5.4.2
   H+ + H2O + adenine => ammonium + hypoxanthine  (CCO-CYTOSOL)
   Genes: lp_3334
2. IMP:pyrophosphate phosphoribosyltransferase, EC 2.4.2.8
   hypoxanthine + 5-phospho-alpha-D-ribose 1-diphosphate => IMP + diphosphate  (CCO-CYTOSOL)
   Genes: (lp_0546) or (lp_1139)
Subsystem: adenine salvage

1. 1,4-dihydroxy-2-naphthoate octaprenyltransferase, EC 2.5.1.74
   all-trans-octaprenyl diphosphate + 2-carboxy-1,4-naphthoquinol + H+ => demethylmenaquinol-8 + diphosphate + CO2  (CCO-CYTOSOL)
   Genes: lp_1135
Subsystem: demethylmenaquinol-8 biosynthesis I

1. L-Glutamine amidohydrolase, EC 3.5.1.2, 3.5.1.38
   L-glutamine + H2O => L-glutamate + ammonium  (CCO-CYTOSOL)
   Genes: (lp_0481) or (lp_0914) or (lp_0526) or (lp_0527) or (lp_1783) or (lp_1784) or (lp_2554)
Subsystem: GLUTAMINDEG-PWY, PWY-7176, PWY-7208, PWY-7221, PWY-7228, PWY-6125, PWY-5686, PWY0-162, PWY-7211, HISTSYN-PWY

1. (2E,6E)-farnesyl-diphosphate:isopentenyl-diphosphate farnesyltranstransferase (adding 4 isopentenyl units), EC 2.5.1.30
   (2E,6E)-farnesyl diphosphate + 4 isopentenyl diphosphate => all-trans-heptaprenyl diphosphate + 4 diphosphate  (CCO-CYTOSOL)
   Genes: (lp_1066) or (lp_1067) or (lp_1134)
Subsystem: heptaprenyl diphosphate biosynthesis

1. MurNAc-6-P etherase, EC 4.2.1.126
   N-acetyl-D-muramate 6-phosphate + H2O <=> N-acetyl-D-glucosamine 6-phosphate + (R)-lactate  (CCO-CYTOSOL)
   Genes: (lp_3508) or (lp_3523)
Subsystem: anhydromuropeptides recycling I

1. cyanide-insensitive oxidase, EC 1.10.3.11
   2 an ubiquinol [CCO-CYTOSOL] + oxygen [CCO-IN] => 2 a ubiquinone [CCO-CYTOSOL] + 2 H2O [CCO-IN]
   Genes: (lp_1125) or (lp_1126)
Subsystem: aerobic respiration III (alternative oxidase pathway)

1. cytochrome oxidase bd, EC 1.10.3.14
   2 an ubiquinol [CCO-CYTOSOL] + oxygen [CCO-IN] + 4 H+ [CCO-IN] => 2 a ubiquinone [CCO-CYTOSOL] + 4 H+ [CCO-OUT] + 2 H2O [CCO-IN]
   Genes: (lp_1125) or (lp_1126)
Subsystem: pyruvate to cytochrome bd oxidase electron transfer

1. malolactic enzyme, EC 4.1.1.101
   (S)-malate + H+ => (S)-lactate + CO2  (CCO-CYTOSOL)
   Genes: lp_1118
Subsystem: L-malate degradation I

1. O-Acetyl-L-homoserine acetate-lyase (adding methanethiol), EC 2.5.1.49
   O-acetyl-L-homoserine + methanethiol <=> L-methionine + acetate + H+  (CCO-CYTOSOL)
   Genes: lp_2536
Subsystem: S-methyl-5-thio-alpha-D-ribose 1-phosphate degradation II

1. O-Acetyl-L-homoserine acetate-lyase (adding methanethiol), EC 2.5.1.49
   O-acetyl-L-homoserine + hydrogen sulfide <=> H+ + L-homocysteine + acetate  (CCO-CYTOSOL)
   Genes: lp_2536
Subsystem: L-methionine biosynthesis III

1. 13-sophorosyloxydocosanoate 6',6''-diacetate-esterase, EC 3.1.1.6
   13-sophorosyloxydocosanoate 6',6''-diacetate + H2O => H+ + 13-[O(2')-beta-D-glucopyranosyl-beta-D-glucopyranosyloxy]docosanoate O(6'')-acetate + acetate  (CCO-CYTOSOL)
   Genes: lp_3505
2. 13-[O(2')-beta-D-glucopyranosyl-beta-D-glucopyranosyloxy]docosanoate O(6'')-acetate-esterase, EC 3.1.1.6
   13-[O(2')-beta-D-glucopyranosyl-beta-D-glucopyranosyloxy]docosanoate O(6'')-acetate + H2O => H+ + sophorosyloxydocosanoate + acetate  (CCO-CYTOSOL)
   Genes: lp_3505
Subsystem: sophorosyloxydocosanoate deacetylation

1. (3S)-citryl-CoA oxaloacetate-lyase, EC 4.1.3.34
   a citryl-holo [citrate lyase acyl-carrier protein] => oxaloacetate + an acetyl-holo [citrate lyase acyl-carrier protein] + H+  (CCO-CYTOSOL)
   Genes: (lp_1108) or (lp_1109)
2. acetyl-ACP:citrate ACP transferase, EC 2.8.3.10
   citrate + an acetyl-holo [citrate lyase acyl-carrier protein] + H+ => a citryl-holo [citrate lyase acyl-carrier protein] + acetate  (CCO-CYTOSOL)
   Genes: (lp_1108) or (lp_1109)
Subsystem: citrate degradation

1. HOMOSERDEHYDROG-RXN-HOMO-SER/NAD//L-ASPARTATE-SEMIALDEHYDE/NADH/PROTON.51., EC 1.1.1.3
   L-aspartate-semialdehyde + NADH + H+ => L-homoserine + NAD+  (CCO-CYTOSOL)
   Genes: (lp_0571) or (lp_2535)
2. HOMOSERDEHYDROG-RXN-HOMO-SER/NADP//L-ASPARTATE-SEMIALDEHYDE/NADPH/PROTON.53., EC 1.1.1.3
   L-aspartate-semialdehyde + NADPH + H+ => L-homoserine + NADP+  (CCO-CYTOSOL)
   Genes: (lp_0571) or (lp_2535)
Subsystem: HOMOSERSYN-PWY, METSYN-PWY, PWY-5347, THRESYN-PWY

1. [citrate (pro-3S)-lyase] ligase, EC 6.2.1.22
   a holo [citrate lyase acyl-carrier protein] + acetate + ATP => an acetyl-holo [citrate lyase acyl-carrier protein] + diphosphate + AMP  (CCO-CYTOSOL)
   Genes: lp_1106
Subsystem: citrate lyase activation

1. (R,R)-Tartrate hydro-lyase, EC 4.2.1.32
   L-tartrate => oxaloacetate + H2O  (CCO-CYTOSOL)
   Genes: (lp_1089) or (lp_1090)
Subsystem: Glyoxylate and dicarboxylate metabolism

1. L-Valine:2-oxoglutarate aminotransferase, EC 2.6.1.42
   L-valine + 2-oxoglutarate <=> L-glutamate + 3-methyl-2-oxobutanoate  (CCO-CYTOSOL)
   Genes: lp_2390
Subsystem: L-alanine biosynthesis I

1. Phosphoenolpyruvate:D-erythrose-4-phosphate, EC 2.5.1.54
   phosphoenolpyruvate + D-erythrose 4-phosphate + H2O => 3-deoxy-D-arabino-heptulosonate 7-phosphate + phosphate  (CCO-CYTOSOL)
   Genes: lp_1085
2. 3-DEHYDROQUINATE-SYNTHASE-RXN, EC 4.2.3.4
   3-deoxy-D-arabino-heptulosonate 7-phosphate => 3-dehydroquinate + phosphate  (CCO-CYTOSOL)
   Genes: lp_1086
Subsystem: PWY-6164, ARO-PWY

1. R03634, EC 3.2.1.22
   stachyose + H2O => raffinose + alpha-D-galactose  (CCO-CYTOSOL)
   Genes: lp_3485
2. R06070, EC 3.2.1.-
   raffinose + H2O => alpha-D-galactose + sucrose  (CCO-CYTOSOL)
   Genes: lp_3485
Subsystem: stachyose degradation

1. ATP:deoxyuridine 5'-phosphotransferase, EC 2.7.1.21, 2.7.1.145
   2'-deoxyuridine + ATP <=> H+ + dUMP + ADP  (CCO-CYTOSOL)
   Genes: (lp_2379) or (lp_1329)
2. ATP:thymidine 5'-phosphotransferase, EC 2.7.1.21, 2.7.1.145
   thymidine + ATP <=> H+ + dTMP + ADP  (CCO-CYTOSOL)
   Genes: (lp_2379) or (lp_1329)
Subsystem: pyrimidine deoxyribonucleosides salvage

1. ATP:D-galactose 1-phosphotransferase, EC 2.7.1.6
   alpha-D-galactose + ATP <=> H+ + alpha-D-galactose 1-phosphate + ADP  (CCO-CYTOSOL)
   Genes: lp_3482
Subsystem: D-galactose detoxification

1. 5,10-Methylenetetrahydrofolate:glycine hydroxymethyltransferase, EC 2.1.2.1
   L-serine + a tetrahydrofolate <=> glycine + a 5,10-methylenetetrahydrofolate + H2O  (CCO-CYTOSOL)
   Genes: lp_2375
Subsystem: GLYSYN-PWY, SER-GLYSYN-PWY, PWY-2161

1. UMP:pyrophosphate phosphoribosyltransferase, EC 2.4.2.9
   5-phospho-alpha-D-ribose 1-diphosphate + uracil => diphosphate + UMP  (CCO-CYTOSOL)
   Genes: lp_2374
Subsystem: PWY-7183, PWY-7208

1. ATP synthase (four protons for one ATP), EC 3.6.3.14
   ADP [CCO-IN] + phosphate [CCO-IN] + 4 H+ [CCO-OUT] <=> ATP [CCO-IN] + H2O [CCO-IN] + 3 H+ [CCO-IN]
Subsystem: ATP biosynthesis

1. rutin rhamnosidase, EC 3.2.1.40
   rutin + H2O => quercetin-3-glucoside + beta-L-rhamnopyranose + H+  (CCO-CYTOSOL)
   Genes: (lp_3471) or (lp_3473)
Subsystem: rutin degradation (plants)

1. (S)-2-acetolactate pyruvate-lyase (carboxylating), EC 2.2.1.6
   H+ + 2 pyruvate => (S)-2-acetolactate + CO2  (CCO-CYTOSOL)
   Genes: lp_1005
2. (2S)-2-hydroxy-2-methyl-3-oxobutanoate carboxy-lyase [(3R)-3-hydroxybutan-2-one-forming], EC 4.1.1.5
   H+ + (S)-2-acetolactate => (R)-acetoin + CO2  (CCO-CYTOSOL)
   Genes: lp_2030
Subsystem: pyruvate fermentation to (R)-acetoin II

1. RXN-14382
   an [L-cysteine desulfurase]-S-sulfanyl-L-cysteine + a [ThiI sulfur-carrier protein]-L-cysteine => an [L-cysteine desulfurase]-L-cysteine + a [ThiI sulfur-carrier protein]-S-sulfanyl-L-cysteine  (CCO-CYTOSOL)
   Genes: (lp_1470) or (lp_2180) or (lp_2326)
Subsystem: thiazole biosynthesis I (facultative anaerobic bacteria)

1. IscS
   L-cysteine + an [L-cysteine desulfurase]-L-cysteine => L-alanine + an [L-cysteine desulfurase]-S-sulfanyl-L-cysteine  (CCO-CYTOSOL)
   Genes: (lp_1470) or (lp_2180) or (lp_2326)
2. IscS, EC 2.8.1.7
   L-cysteine + an unsulfurated => L-alanine + a sulfurated  (CCO-CYTOSOL)
   Genes: (lp_2326) or (lp_2180) or (lp_1470)
Subsystem: L-alanine biosynthesis III

1. RXN-9787, EC 2.8.1.7
   L-cysteine + a [ThiI sulfur-carrier protein]-L-cysteine => L-alanine + a [ThiI sulfur-carrier protein]-S-sulfanyl-L-cysteine  (CCO-CYTOSOL)
   Genes: (lp_2326) or (lp_2180) or (lp_1470)
Subsystem: thiazole component of thiamine diphosphate biosynthesis I

1. FMNH2:NADP+ oxidoreductase, EC 1.5.1.38
   FMNH2 + NADP+ <=> FMN + NADPH + 2 H+  (CCO-CYTOSOL)
   Genes: (lp_0966) or (lp_0490)
Subsystem: two-component alkanesulfonate monooxygenase

1. RXN-9235, EC 2.1.1.201
   S-adenosyl-L-methionine + all trans-decaprenyl-2-methoxy-6-1,4-benzoquinol => H+ + 6-methoxy-3-methyl-2-all-trans-decaprenyl-1,4-benzoquinol + S-adenosyl-L-homocysteine  (CCO-CYTOSOL)
   Genes: lp_3431
Subsystem: ubiquinol-10 biosynthesis (prokaryotic)

1. IscS, EC 2.8.1.7
   L-cysteine + an [L-cysteine desulfurase] => L-alanine + an S-sulfanyl-[L-cysteine desulfurase]  (CCO-CYTOSOL)
   Genes: (lp_1470) or (lp_2180) or (lp_2326)
Subsystem: [2Fe-2S] iron-sulfur cluster biosynthesis

1. L-Glutamate 1-carboxy-lyase, EC 4.1.1.15
   H+ + L-glutamate => CO2 + 4-aminobutanoate  (CCO-CYTOSOL)
   Genes: lp_3420
Subsystem: L-glutamate degradation IX (via 4-aminobutanoate)

1. di-trans,poly-cis-Decaprenyl-diphosphate:isopentenyl-diphosphate, EC 2.5.1.31
   (2E,6E)-farnesyl diphosphate + 8 isopentenyl diphosphate => di-trans,octa-cis-undecaprenyl diphosphate + 8 diphosphate  (CCO-CYTOSOL)
   Genes: lp_2051
2. Undecaprenyl-diphosphate phosphohydrolase, EC 3.6.1.27
   di-trans,octa-cis-undecaprenyl diphosphate + H2O => H+ + di-trans,octa-cis-undecaprenyl phosphate + phosphate  (CCO-CYTOSOL)
   Genes: lp_3407
Subsystem: di-trans,poly-cis-undecaprenyl phosphate biosynthesis

1. L-Glutamate:L-cysteine gamma-ligase (ADP-forming), EC 6.3.2.2
   L-glutamate + L-cysteine + ATP => H+ + gamma-L-glutamyl-L-cysteine + phosphate + ADP  (CCO-CYTOSOL)
   Genes: lp_2324
Subsystem: glutathione biosynthesis

1. L-Aspartate:ammonia ligase (AMP-forming), EC 6.3.1.1
   L-aspartate + ammonium + ATP => H+ + L-asparagine + diphosphate + AMP  (CCO-CYTOSOL)
   Genes: lp_0957
Subsystem: ASPARAGINESYN-PWY, ASPASN-PWY

1. PGP phosphatase, EC 3.1.3.27
   phosphatidylglycerophosphate (1-octadecenoyl(9Z), 2-palmitoyl) + H2O => 1-oleoyl-2-palmitoyl-phosphatidylglycerol + phosphate  (CCO-CYTOSOL)
   Genes: lp_3342
2. 3-phosphatidyl-1'-glycerol-3'-phosphate synthase, EC 2.7.8.5
   a CDP-diacylglycerol + sn-glycerol 3-phosphate => CMP + 1-(3-sn-phosphatidyl)-sn-glycerol 3-phosphate + H+  (CCO-CYTOSOL)
   Genes: lp_2303
Subsystem: superpathway of phospholipid biosynthesis I (bacteria)

1. ATP:pantothenate 4'-phosphotransferase, EC 2.7.1.33
   (R)-pantothenate + ATP <=> H+ + (R)-4'-phosphopantothenate + ADP  (CCO-CYTOSOL)
   Genes: lp_0913
Subsystem: superpathway of coenzyme A biosynthesis III (mammals)

1. Q-insertase, EC 2.4.2.29
   a guanine34 in tRNA + preQ1 <=> a 7-aminomethyl-7-deazaguanosine34 in tRNA + guanine  (CCO-CYTOSOL)
   Genes: lp_2282
2. S-adenosylmethionine:tRNA ribosyltransferase-isomerase, EC 2.4.99.17
   S-adenosyl-L-methionine + a 7-aminomethyl-7-deazaguanosine34 in tRNA <=> an epoxyqueuosine34 in tRNA + adenine + L-methionine + H+  (CCO-CYTOSOL)
   Genes: lp_2285
Subsystem: queuosine biosynthesis

1. ATP:D-ribulose 5-phosphotransferase, EC 2.7.1.47
   ATP + D-ribulose <=> H+ + ADP + D-ribulose 5-phosphate  (CCO-CYTOSOL)
   Genes: lp_3556
Subsystem: D-arabinose degradation II

1. Q-insertase, EC 2.4.2.29
   a guanine34 in tRNA + queuine => a queuosine34 in tRNA + guanine  (CCO-CYTOSOL)
   Genes: lp_2282
Subsystem: queuosine biosynthesis II (queuine salvage)

1. RXN-15733, EC 2.7.6.3
   2-amino-6-[1-hydroxyethyl]-7-methyl-7,8-dihydropterin + ATP <=> [1-(2-amino-7-methyl-4-oxo-7,8-dihydro-3H-pteridin-6-yl)]ethyl diphosphate + AMP + H+  (CCO-CYTOSOL)
   Genes: lp_3298
Subsystem: tetrahydromethanopterin biosynthesis

1. ATP:glycerol 3-phosphotransferase, EC 2.7.1.30
   glycerol + ATP <=> H+ + sn-glycerol 3-phosphate + ADP  (CCO-CYTOSOL)
   Genes: (lp_0370) or (lp_0834)
Subsystem: glycerol degradation I

1. RXN-14223, EC 2.7.1.15
   2'-deoxyribose + ATP => 2-deoxy-D-ribose 5-phosphate + ADP + H+  (CCO-CYTOSOL)
   Genes: (lp_3660) or (lp_0500) or (lp_2251)
Subsystem: 2-deoxy-D-ribose degradation I

1. Acetyl-CoA:orthophosphate acetyltransferase, EC 2.3.1.8
   phosphate + acetyl-CoA => acetyl phosphate + coenzyme A  (CCO-CYTOSOL)
   Genes: lp_0807
2. ATP:acetate phosphotransferase, EC 2.7.2.1
   ADP + acetyl phosphate => ATP + acetate  (CCO-CYTOSOL)
   Genes: (lp_0210) or (lp_0310) or (lp_2242)
Subsystem: PWY0-1312, PWY-5485

1. GDP diphosphokinase, EC 2.7.6.5
   ATP + GDP <=> AMP + ppGpp  (CCO-CYTOSOL)
   Genes: (lp_0293) or (lp_1987) or (lp_2223)
2. ATP:GTP 3'-pyrophosphotransferase, EC 2.7.6.5
   GTP + ATP <=> pppGpp + AMP  (CCO-CYTOSOL)
   Genes: (lp_0293) or (lp_1987) or (lp_2223)
Subsystem: ppGpp biosynthesis

1. ATP:NAD+ 2'-phosphotransferase, EC 2.7.1.23
   NAD+ + ATP <=> H+ + NADP+ + ADP  (CCO-CYTOSOL)
   Genes: lp_2222
Subsystem: NAD phosphorylation and dephosphorylation

1. MurG transferase, EC 2.4.1.227
   undecaprenyl-diphospho-N-acetylmuramoyl-L-alanyl-gamma-D-glutamyl-L-lysyl- D-alanyl-D-alanine + UDP-N-acetyl-alpha-D-glucosamine <=> H+ + ditrans,octacis-undecaprenyldiphospho-N-acetyl-(N-acetyl-beta-D-glucosaminyl)muramoyl-L-alanyl-gamma-D-glutamyl-L-lysyl-D-alanyl-D-alanine + UDP  (CCO-CYTOSOL)
   Genes: lp_2196
2. RXN-11065, EC 3.4.16.4
   2 a peptidoglycan dimer (S. aureus) => a peptidoglycan with D,D cross-link (S. aureus) + D-alanine  (CCO-CYTOSOL)
   Genes: (lp_3189) or (lp_1010) or (lp_1171) or (lp_1278) or (lp_2021)
Subsystem: peptidoglycan biosynthesis II (staphylococci)

1. RXN-10711, EC 3.1.1.1
   methyl (indol-3-yl)acetate + H2O => H+ + (indol-3-yl)acetate + methanol  (CCO-CYTOSOL)
   Genes: lp_0796
Subsystem: methyl indole-3-acetate interconversion

1. tRNA (5-methylaminomethyl-2-thiouridylate)-methyltransferase, EC 2.1.1.61
   S-adenosyl-L-methionine + a 5-aminomethyl-2-thiouridine34 in tRNA => S-adenosyl-L-homocysteine + a 5-methylaminomethyl-2-thiouridine34 in tRNA + H+  (CCO-CYTOSOL)
   Genes: lp_2178
Subsystem: tRNA-uridine 2-thiolation (bacteria)

1. RXNQT-4366, EC 3.1.1.1
   methylsalicylate + H2O => H+ + salicylate + methanol  (CCO-CYTOSOL)
   Genes: lp_0796
Subsystem: methylsalicylate degradation

1. RXN-11272
   benzylbenzoate + H2O <=> H+ + benzoate + benzyl alcohol  (CCO-CYTOSOL)
   Genes: lp_0796
Subsystem: benzoate biosynthesis I (CoA-dependent, beta-oxidative)

1. Succinate-semialdehyde:NAD+ oxidoreductase, EC 1.2.1.24
   succinate semialdehyde + H2O + NAD+ => succinate + NADH + 2 H+  (CCO-CYTOSOL)
   Genes: lp_3092
Subsystem: PWY-6535, 4AMINOBUTMETAB-PWY

1. Succinate-semialdehyde:NADP+ oxidoreductase, EC 1.2.1.79
   succinate semialdehyde + NADP+ + H2O => succinate + NADPH + 2 H+  (CCO-CYTOSOL)
   Genes: lp_3092
Subsystem: PWY-6537, 4AMINOBUTMETAB-PWY

1. RXN-16954, EC 1.1.1.90
   3-(hydroxymethyl)-5-methylphenol + NAD+ <=> 3-hydroxy-5-methylbenzaldehyde + H+ + NADH  (CCO-CYTOSOL)
   Genes: lp_3054
2. RXN-16953, EC 1.1.1.90
   5-(hydroxymethyl)-2-methylphenol + NAD+ <=> 3-hydroxy-4-methylbenzaldehyde + H+ + NADH  (CCO-CYTOSOL)
   Genes: lp_3054
Subsystem: 2,5-xylenol and 3,5-xylenol degradation

1. fatty-acid-CoA thioesterase (octadecanoate), EC 3.1.2.2
   stearoyl-CoA + H2O => H+ + stearate + coenzyme A  (CCO-CYTOSOL)
   Genes: lp_1686
Subsystem: stearate biosynthesis I (animals and fungi)

1. Palmitoyl-CoA hydrolase, EC 3.1.2.2
   palmitoyl-CoA + H2O => H+ + palmitate + coenzyme A  (CCO-CYTOSOL)
   Genes: lp_1686
Subsystem: suberin monomers biosynthesis

1. FMNH2:NAD+ oxidoreductase, EC 1.5.1.42
   FMNH2 + NAD+ <=> FMN + NADH + 2 H+  (CCO-CYTOSOL)
   Genes: (lp_0966) or (lp_0490)
Subsystem: bacterial bioluminescence

1. Benzyl alcohol:NAD+ oxidoreductase, EC 1.1.1.90
   benzyl alcohol + NAD+ <=> H+ + benzaldehyde + NADH  (CCO-CYTOSOL)
   Genes: lp_3054
Subsystem: toluene degradation IV (aerobic) (via catechol)

1. RXN-10, EC 6.3.4.5
   O-ureido-L-homoserine + L-aspartate + ATP => H+ + canavaninosuccinate + AMP + diphosphate  (CCO-CYTOSOL)
   Genes: lp_0775
2. RXN-22, EC 4.3.2.1
   canavaninosuccinate <=> L-canavanine + fumarate  (CCO-CYTOSOL)
   Genes: lp_0776
Subsystem: canavanine biosynthesis

1. 3-hydroxybenzyl-alcohol dehydrogenase (NAD+), EC 1.1.1.90
   3-hydroxybenzyl alcohol + NAD+ <=> 3-hydroxybenzaldehyde + NADH + H+  (CCO-CYTOSOL)
   Genes: lp_3054
Subsystem: m-cresol degradation

1. myo-Inositol 4-phosphate phosphahydrolase, EC 3.1.3.25
   1D-myo-inositol 4-monophosphate + H2O => myo-inositol + phosphate  (CCO-CYTOSOL)
   Genes: lp_2147
Subsystem: superpathway of D-myo-inositol (1,4,5)-trisphosphate metabolism

1. 3-chlorobenzyl alcohol dehydrogenase, EC 1.1.1.90
   3-chlorobenzyl alcohol + NAD+ <=> H+ + 3-chlorobenzaldehyde + NADH  (CCO-CYTOSOL)
   Genes: lp_3054
Subsystem: 3-chlorotoluene degradation II

1. 4-Methylbenzyl alcohol:NAD+ oxidoreductase, EC 1.1.1.90
   4-methylbenzyl alcohol + NAD+ <=> H+ + 4-methylbenzaldehyde + NADH  (CCO-CYTOSOL)
   Genes: lp_3054
Subsystem: 1,4-dimethylbenzene degradation to 4-methylbenzoate

1. myo-Inositol 1-phosphate phosphahydrolase, EC 3.1.3.25
   H2O + 1D-myo-inositol 1-monophosphate => myo-inositol + phosphate  (CCO-CYTOSOL)
   Genes: lp_2147
2. RXN-10949, EC 3.1.3.25
   1D-myo-inositol 2-monophosphate + H2O => myo-inositol + phosphate  (CCO-CYTOSOL)
   Genes: lp_2147
Subsystem: phytate degradation I

1. Benzyl alcohol dehydrogenase, EC 1.1.1.90
   3-methylbenzyl alcohol + NAD+ <=> H+ + 3-methylbenzaldehyde + NADH  (CCO-CYTOSOL)
   Genes: lp_3054
Subsystem: 1,3-dimethylbenzene degradation to 3-methylbenzoate

1. Pyruvate:carbon-dioxide ligase (ADP-forming), EC 6.4.1.1
   pyruvate + hydrogencarbonate + ATP => H+ + oxaloacetate + ADP + phosphate  (CCO-CYTOSOL)
   Genes: lp_2136
Subsystem: incomplete reductive TCA cycle

1. NADP-thioredoxin reductase, EC 1.8.1.9
   an oxidized thioredoxin + NADPH + H+ => a reduced thioredoxin + NADP+  (CCO-CYTOSOL)
   Genes: lp_0761
Subsystem: thioredoxin pathway

1. dCTP nucleotidohydrolase, EC 3.6.1.9, 3.6.1.12, 3.6.1.65
   dCTP + H2O => H+ + dCMP + diphosphate  (CCO-CYTOSOL)
   Genes: (lp_2114) or (lp_0119)
Subsystem: pyrimidine deoxyribonucleotides dephosphorylation

1. RXN0-20, EC 2.5.1.-
   a [prolipoprotein]-L-cysteine + an L-1-phosphatidyl-sn-glycerol => a [prolipoprotein]-S-diacylglyceryl-L-cysteine + sn-glycerol 1-phosphate + H+  (CCO-CYTOSOL)
   Genes: lp_0755
Subsystem: lipoprotein posttranslational modification

1. 1PFRUCTPHOSN-RXN, EC 2.7.1.56
   ATP + beta-D-fructofuranose 1-phosphate => H+ + ADP + beta-D-fructose 1,6-bisphosphate  (CCO-CYTOSOL)
   Genes: lp_2096
Subsystem: fructose degradation

1. RXN0-723, EC 1.1.98.6
   formate + CTP + H+ => dCTP + CO2 + H2O  (CCO-CYTOSOL)
   Genes: lp_2932
2. RXN0-724, EC 1.1.98.6
   formate + UTP + H+ => dUTP + CO2 + H2O  (CCO-CYTOSOL)
   Genes: lp_2932
Subsystem: pyrimidine deoxyribonucleotides de novo biosynthesis II

1. RXN0-745, EC 1.1.98.6
   formate + ATP + H+ => CO2 + dATP + H2O  (CCO-CYTOSOL)
   Genes: lp_2932
2. RXN0-747, EC 1.17.4.1
   ADP + a reduced NrdH glutaredoxin-like protein => dADP + an oxidized NrdH glutaredoxin-like protein + H2O  (CCO-CYTOSOL)
   Genes: (lp_0692) or (lp_0693)
Subsystem: PWY-7220, PWY-6126

1. RXN0-746, EC 1.1.98.6
   formate + GTP + H+ => dGTP + CO2 + H2O  (CCO-CYTOSOL)
   Genes: lp_2932
2. RXN0-748, EC 1.17.4.1
   GDP + a reduced NrdH glutaredoxin-like protein => dGDP + an oxidized NrdH glutaredoxin-like protein + H2O  (CCO-CYTOSOL)
   Genes: (lp_0692) or (lp_0693)
Subsystem: PWY-7222, PWY-6125

1. AMP:pyrophosphate phosphoribosyltransferase, EC 2.4.2.7
   adenine + 5-phospho-alpha-D-ribose 1-diphosphate => AMP + diphosphate  (CCO-CYTOSOL)
   Genes: lp_2086
Subsystem: PWY-6610, P121-PWY

1. UDPglucose 4-epimerase, EC 5.1.3.2
   UDP-alpha-D-glucose <=> UDP-alpha-D-galactose  (CCO-CYTOSOL)
   Genes: (lp_3481) or (lp_0709)
Subsystem: PWY-7344, PWY-7622

1. Deoxycytidine aminohydrolase, EC 3.5.4.5
   H+ + H2O + 2'-deoxycytidine <=> 2'-deoxyuridine + ammonium  (CCO-CYTOSOL)
   Genes: lp_0696
Subsystem: pyrimidine deoxyribonucleosides degradation

1. RIBONUCLEOSIDE-DIP-REDUCTII-RXN, EC 1.17.4.1
   dCDP + an oxidized NrdH glutaredoxin-like protein + H2O <=> CDP + a reduced NrdH glutaredoxin-like protein  (CCO-CYTOSOL)
   Genes: (lp_0692) or (lp_0693)
2. RXN0-722, EC 1.17.4.1
   UDP + a reduced NrdH glutaredoxin-like protein => dUDP + an oxidized NrdH glutaredoxin-like protein + H2O  (CCO-CYTOSOL)
   Genes: (lp_0692) or (lp_0693)
Subsystem: superpathway of pyrimidine deoxyribonucleotides de novo biosynthesis (E. coli)

1. L-Asparagine amidohydrolase, EC 3.5.1.1, 3.5.1.38
   L-asparagine + H2O => L-aspartate + ammonium  (CCO-CYTOSOL)
Subsystem: superpathway of L-aspartate and L-asparagine biosynthesis

1. RXN-11351, EC 3.4.16.4
   2 a peptidoglycan dimer (E. faeciums) + H+ => a peptidoglycan tetramer with a D,D cross-link (Enterococcus faecium) + D-alanine  (CCO-CYTOSOL)
   Genes: (lp_3189) or (lp_1010) or (lp_1171) or (lp_1278) or (lp_2021)
Subsystem: peptidoglycan biosynthesis IV (Enterococcus faecium)

1. peptidoglycan transpeptidase (Gram-negative bacteria), EC 3.4.16.4
   a peptidoglycan with (L-alanyl-gamma-D-glutamyl-meso-2,6-diaminopimeloyl-D-alanine) tetrapeptide + a nascent peptidoglycan with (L-alanyl-gamma-D-glutamyl-meso-2,6-diaminopimeloyl-D-alanyl-D-alanine) pentapeptide => a nascent peptidoglycan with D,D cross-links (meso-diaminopimelate containing) + D-alanine  (CCO-CYTOSOL)
   Genes: (lp_3189) or (lp_1010) or (lp_1171) or (lp_1278) or (lp_2021)
2. RXN-16649, EC 3.4.16.4
   a nascent peptidoglycan with (L-alanyl-gamma-D-glutamyl-meso-2,6-diaminopimeloyl-D-alanyl-D-alanine) pentapeptide + H2O => a nascent peptidoglycan with (L-alanyl-gamma-D-glutamyl-meso-2,6-diaminopimeloyl-D-alanine) tetrapeptide + D-alanine  (CCO-CYTOSOL)
   Genes: (lp_3189) or (lp_1010) or (lp_1171) or (lp_1278) or (lp_2021)
Subsystem: peptidoglycan maturation (meso-diaminopimelate containing)

1. HOLO-ACP-SYNTH-RXN-apo-ACP/CO-A//3-5-ADP/holo-ACP/PROTON.38., EC 2.7.8.7
   a soluble apo-[acyl-carrier protein] + coenzyme A => adenosine 3',5'-bisphosphate + a soluble holo-[acyl-carrier protein] + H+  (CCO-CYTOSOL)
   Genes: (lp_0522) or (lp_0582)
2. CoA:apo-[acyl-carrier-protein] pantetheinephosphotransferase, EC 2.7.8.7
   all apo-acyl carrier proteins + coenzyme A => adenosine 3',5'-bisphosphate + all holo-acyl carrier proteins + H+  (CCO-CYTOSOL)
   Genes: (lp_0522) or (lp_0582)
Subsystem: acyl carrier protein activation

1. Deamino-NAD+:ammonia ligase (AMP-forming), EC 6.3.1.5
   ammonium + ATP + nicotinate adenine dinucleotide => H+ + AMP + diphosphate + NAD+  (CCO-CYTOSOL)
   Genes: lp_0566
Subsystem: aspartate superpathway

1. RXN-16637, EC 3.1.1.29
   an L-cysteinyl-[tRNACys] + H2O <=> L-cysteine + a tRNACys + H+  (CCO-CYTOSOL)
   Genes: lp_0538
Subsystem: L-cysteine biosynthesis II (tRNA-dependent)

1. N-Succinyl-LL-2,6-diaminoheptanedioate amidohydrolase, EC 3.5.1.18
   H2O + N-succinyl-L,L-2,6-diaminopimelate <=> L,L-diaminopimelate + succinate  (CCO-CYTOSOL)
   Genes: (lp_2855) or (lp_1923)
Subsystem: L-lysine biosynthesis I

1. NADH dehydrogenase (Menaquinone 7 & cpd00418 proton), EC 1.6.5.2
   an electron-transfer quinone [CCO-CYTOSOL] + H+ [CCO-IN] + NAD(P)H [CCO-IN] => an electron-transfer quinol [CCO-CYTOSOL] + NAD(P)+ [CCO-IN]
   Genes: lp_1918
Subsystem: aerobic respiration I (cytochrome c)

1. ATP:pyruvate,water phosphotransferase, EC 2.7.9.2
   H2O + pyruvate + ATP <=> 2 H+ + phosphate + phosphoenolpyruvate + AMP  (CCO-CYTOSOL)
   Genes: lp_1912
Subsystem: gluconeogenesis I

1. protein-Npi-phosphohistidine-sucrose phosphotransferase, EC 2.7.1.211
   an [HPr protein]-Npi-phospho-L-histidine [CCO-CYTOSOL] + sucrose [CCO-EXTRACELLULAR] => an [HPr]-L-histidine [CCO-CYTOSOL] + sucrose 6G-phosphate [CCO-CYTOSOL]
   Genes: (lp_3522) or (lp_3219)
Subsystem: sucrose degradation I (sucrose phosphotransferase)

1. ATP:CMP phosphotransferase, EC 2.7.4.13, 2.7.4.14, 2.7.4.25
   ATP + dCMP => ADP + dCDP  (CCO-CYTOSOL)
   Genes: lp_1883
Subsystem: pyrimidine deoxyribonucleotide phosphorylation

1. L-Alanine racemase, EC 5.1.1.1
   L-alanine <=> D-alanine  (CCO-CYTOSOL)
   Genes: lp_0523
Subsystem: L-alanine degradation I